A KEGG organism pathway
Organism: Vitreoscilla massiliensis (Prokaryotes > Bacteria > Betaproteobacteria > Vitreoscilla)
Genes are placed on KEGG's reference pathway by orthology. The organism may not use every step.
Only part of this genome's gene assignments is listed here.

## Reaction sequence 1
1) Pyruvate => (S)-2-Acetolactate. (S)-2-Acetolactate + CO2 <=> 2 Pyruvate (R00226, EC 2.2.1.6). Catalysed by acetolactate synthase I/II/III large subunit: LVJ82_01735, ilvB (LVJ82_15845); acetolactate synthase I/III small subunit: ilvN (LVJ82_15850).
2) (S)-2-Acetolactate <=> 3-Hydroxy-3-methyl-2-oxobutanoic acid (R05071, EC 1.1.1.86). Catalysed by ketol-acid reductoisomerase: ilvC (LVJ82_15855).
3) 3-Hydroxy-3-methyl-2-oxobutanoic acid => (R)-2,3-Dihydroxy-3-methylbutanoate. (R)-2,3-Dihydroxy-3-methylbutanoate + NADP+ <=> 3-Hydroxy-3-methyl-2-oxobutanoic acid + NADPH + H+ (R04440, EC 1.1.1.86). Catalysed by ketol-acid reductoisomerase: ilvC.
- Alternative to steps 2-3: (S)-2-Acetolactate => (R)-2,3-Dihydroxy-3-methylbutanoate. (R)-2,3-Dihydroxy-3-methylbutanoate + NADP+ <=> (S)-2-Acetolactate + NADPH + H+ (R04439, EC 1.1.1.86). Catalysed by ketol-acid reductoisomerase: ilvC.
4) (R)-2,3-Dihydroxy-3-methylbutanoate => 3-Methyl-2-oxobutanoic acid. (R)-2,3-Dihydroxy-3-methylbutanoate <=> 3-Methyl-2-oxobutanoic acid + H2O (R04441, EC 4.2.1.9). Catalysed by dihydroxy-acid dehydratase: ilvD (LVJ82_02840).
5) 3-Methyl-2-oxobutanoic acid <=> L-Valine. L-Valine + 2-Oxoglutarate <=> 3-Methyl-2-oxobutanoic acid + L-Glutamate (R01214, EC 2.6.1.42). Catalysed by branched-chain amino acid aminotransferase: LVJ82_17550.
6) New starting compound: 2-Oxobutanoate => (S)-2-Aceto-2-hydroxybutanoate. Pyruvate + 2-Oxobutanoate <=> (S)-2-Aceto-2-hydroxybutanoate + CO2 (R08648, EC 2.2.1.6). Catalysed by acetolactate synthase I/II/III large subunit: LVJ82_01735, ilvB; acetolactate synthase I/III small subunit: ilvN.
7) (S)-2-Aceto-2-hydroxybutanoate <=> (R)-3-Hydroxy-3-methyl-2-oxopentanoate (R05069, EC 1.1.1.86). Catalysed by ketol-acid reductoisomerase: ilvC.
8) (R)-3-Hydroxy-3-methyl-2-oxopentanoate => (R)-2,3-Dihydroxy-3-methylpentanoate. (R)-2,3-Dihydroxy-3-methylpentanoate + NADP+ <=> (R)-3-Hydroxy-3-methyl-2-oxopentanoate + NADPH + H+ (R05068, EC 1.1.1.86). Catalysed by ketol-acid reductoisomerase: ilvC.
9) (R)-2,3-Dihydroxy-3-methylpentanoate => (S)-3-Methyl-2-oxopentanoic acid. (R)-2,3-Dihydroxy-3-methylpentanoate <=> (S)-3-Methyl-2-oxopentanoic acid + H2O (R05070, EC 4.2.1.9). Catalysed by dihydroxy-acid dehydratase: ilvD.
10) (S)-3-Methyl-2-oxopentanoic acid <=> L-Isoleucine. L-Isoleucine + 2-Oxoglutarate <=> (S)-3-Methyl-2-oxopentanoic acid + L-Glutamate (R02199, EC 2.6.1.42). Catalysed by branched-chain amino acid aminotransferase: LVJ82_17550.

## Reaction sequence 2
1) Oxaloacetate + Acetyl-CoA => Citrate. Citrate + CoA <=> Acetyl-CoA + H2O + Oxaloacetate (R00351, EC 2.3.3.1, 2.3.3.5). Catalysed by citrate synthase: gltA (LVJ82_11205); 2-methylcitrate synthase: prpC (LVJ82_11410).
2) Citrate => Isocitrate. Citrate <=> cis-Aconitate + H2O (R01325, EC 4.2.1.3). Catalysed by aconitate hydratase: acnA (LVJ82_13690); aconitate hydratase 2 / 2-methylisocitrate dehydratase: acnB (LVJ82_14730). Then: Isocitrate <=> cis-Aconitate + H2O (R01900, EC 4.2.1.3). Catalysed by aconitate hydratase: acnA; aconitate hydratase 2 / 2-methylisocitrate dehydratase: acnB. Alternatively: Citrate <=> Isocitrate (R01324, EC 4.2.1.3). Catalysed by aconitate hydratase: acnA; aconitate hydratase 2 / 2-methylisocitrate dehydratase: acnB.
3) Isocitrate => 2-Oxoglutarate. Isocitrate + NADP+ <=> Oxalosuccinate + NADPH + H+ (R01899, EC 1.1.1.42). Catalysed by isocitrate dehydrogenase: icd (LVJ82_18150), LVJ82_18155. Then: Oxalosuccinate <=> 2-Oxoglutarate + CO2 (R00268, EC 1.1.1.42). Catalysed by isocitrate dehydrogenase: icd, LVJ82_18155. Alternatively: Isocitrate + NADP+ <=> 2-Oxoglutarate + CO2 + NADPH + H+ (R00267, EC 1.1.1.42). Catalysed by isocitrate dehydrogenase: icd, LVJ82_18155.

## Reaction sequence 3
1) L-Glutamate => N-Acetyl-L-glutamate. Acetyl-CoA + L-Glutamate <=> CoA + N-Acetyl-L-glutamate (R00259, EC 2.3.1.1). Catalysed by glutamate N-acetyltransferase / amino-acid N-acetyltransferase: argJ (LVJ82_04985); amino-acid N-acetyltransferase: argA (LVJ82_00380).
2) N-Acetyl-L-glutamate => N-Acetyl-L-glutamate 5-phosphate. ATP + N-Acetyl-L-glutamate <=> ADP + N-Acetyl-L-glutamate 5-phosphate (R02649, EC 2.7.2.8). Catalysed by acetylglutamate kinase: argB (LVJ82_18430).
3) N-Acetyl-L-glutamate 5-phosphate => N-Acetyl-L-glutamate 5-semialdehyde. N-Acetyl-L-glutamate 5-semialdehyde + Orthophosphate + NADP+ <=> N-Acetyl-L-glutamate 5-phosphate + NADPH + H+ (R03443, EC 1.2.1.38). Catalysed by N-acetyl-gamma-glutamyl-phosphate reductase: argC (LVJ82_05280).
4) N-Acetyl-L-glutamate 5-semialdehyde => N-Acetylornithine. N-Acetylornithine + 2-Oxoglutarate <=> N-Acetyl-L-glutamate 5-semialdehyde + L-Glutamate (R02283, EC 2.6.1.11). Catalysed by acetylornithine/N-succinyldiaminopimelate aminotransferase: LVJ82_12090.
5) N-Acetylornithine => L-Ornithine. N-Acetylornithine + H2O <=> Acetate + L-Ornithine (R00669, EC 3.5.1.16). Catalysed by acetylornithine deacetylase: argE (LVJ82_06430), argE (LVJ82_08875). Alternatively: N-Acetylornithine + L-Glutamate <=> L-Ornithine + N-Acetyl-L-glutamate (R02282, EC 2.3.1.35). Catalysed by glutamate N-acetyltransferase / amino-acid N-acetyltransferase: argJ.

## Reaction sequence 4
1) 3-Methyl-2-oxobutanoic acid + Acetyl-CoA => alpha-Isopropylmalate. alpha-Isopropylmalate + CoA <=> Acetyl-CoA + 3-Methyl-2-oxobutanoic acid + H2O (R01213, EC 2.3.3.13). Catalysed by 2-isopropylmalate synthase: LVJ82_06545, leuA (LVJ82_12420).
2) alpha-Isopropylmalate => (2R,3S)-3-Isopropylmalate. alpha-Isopropylmalate <=> 2-Isopropylmaleate + H2O (R03968, EC 4.2.1.33). Catalysed by 3-isopropylmalate/(R)-2-methylmalate dehydratase large subunit: leuC (LVJ82_00140); 3-isopropylmalate/(R)-2-methylmalate dehydratase small subunit: leuD (LVJ82_00150). Then: (2R,3S)-3-Isopropylmalate <=> 2-Isopropylmaleate + H2O (R04001, EC 4.2.1.33). Catalysed by 3-isopropylmalate/(R)-2-methylmalate dehydratase large subunit: leuC; 3-isopropylmalate/(R)-2-methylmalate dehydratase small subunit: leuD.
3) (2R,3S)-3-Isopropylmalate => 4-Methyl-2-oxopentanoate. (2R,3S)-3-Isopropylmalate + NAD+ <=> (2S)-2-Isopropyl-3-oxosuccinate + NADH + H+ (R04426, EC 1.1.1.85). Catalysed by 3-isopropylmalate dehydrogenase: leuB (LVJ82_00155). Then: 4-Methyl-2-oxopentanoate + CO2 <=> (2S)-2-Isopropyl-3-oxosuccinate (R01652). Non-enzymatic.

## Reaction sequence 5 (genes listed for only part of it)
1) Pyruvate => (R)-2-Methylmalate. Reaction R07399.
2) (R)-2-Methylmalate => 2-Methylmaleate. (R)-2-Methylmalate <=> 2-Methylmaleate + H2O (R03896, EC 4.2.1.35). Catalysed by 3-isopropylmalate/(R)-2-methylmalate dehydratase large subunit: leuC; 3-isopropylmalate/(R)-2-methylmalate dehydratase small subunit: leuD.
3) 2-Methylmaleate => D-erythro-3-Methylmalate. 2-Methylmaleate + H2O <=> D-erythro-3-Methylmalate (R03898, EC 4.2.1.35). Catalysed by 3-isopropylmalate/(R)-2-methylmalate dehydratase large subunit: leuC; 3-isopropylmalate/(R)-2-methylmalate dehydratase small subunit: leuD.
4) D-erythro-3-Methylmalate => 2-Oxobutanoate. 2-Oxobutanoate + CO2 + NADH + H+ <=> D-erythro-3-Methylmalate + NAD+ (R00994, EC 1.1.1.85). Catalysed by 3-isopropylmalate dehydrogenase: leuB.

## Further reactions
- L-Aspartate => 4-Phospho-L-aspartate. ATP + L-Aspartate <=> ADP + 4-Phospho-L-aspartate (R00480, EC 2.7.2.4). Catalysed by aspartate kinase: LVJ82_18205.
- 4-Phospho-L-aspartate => L-Aspartate 4-semialdehyde. L-Aspartate 4-semialdehyde + Orthophosphate + NADP+ <=> 4-Phospho-L-aspartate + NADPH + H+ (R02291, EC 1.2.1.11). Catalysed by aspartate-semialdehyde dehydrogenase: asd (LVJ82_05030).
- 2-Oxoglutarate => Succinyl-CoA. 2-Oxoglutarate + CoA + NAD+ <=> Succinyl-CoA + CO2 + NADH + H+ (R08549, EC 1.2.1.105). Catalysed by 2-oxoglutarate dehydrogenase E1 component: LVJ82_11210; dihydrolipoyl dehydrogenase: LVJ82_11050, lpdA (LVJ82_11225), lpdA (LVJ82_14680); 2-oxoglutarate dehydrogenase E2 component (dihydrolipoamide succinyltransferase): odhB (LVJ82_11215).
- 2-Oxoadipate => Glutaryl-CoA. 2-Oxoadipate + CoA + NAD+ <=> Glutaryl-CoA + CO2 + NADH + H+ (R01933, EC 1.2.1.-). Catalysed by dihydrolipoyl dehydrogenase: LVJ82_11050, lpdA; 2-oxoglutarate dehydrogenase E2 component (dihydrolipoamide succinyltransferase): odhB.
- Pyruvate => Acetyl-CoA. Pyruvate + CoA + NAD+ <=> Acetyl-CoA + CO2 + NADH + H+ (R00209, EC 1.2.1.104). Catalysed by pyruvate dehydrogenase E1 component: aceE (LVJ82_14665); dihydrolipoyl dehydrogenase: LVJ82_11050, lpdA.
- 3-Methyl-2-oxobutanoic acid => 2-Methylpropanoyl-CoA. 3-Methyl-2-oxobutanoic acid + CoA + NAD+ <=> 2-Methylpropanoyl-CoA + CO2 + NADH + H+ (R01210, EC 1.2.1.25). Catalysed by dihydrolipoyl dehydrogenase: LVJ82_11050, lpdA.
- 2-Oxobutanoate <=> (S)-2-Aminobutanoate. (S)-2-Aminobutanoate + 2-Oxoglutarate <=> 2-Oxobutanoate + L-Glutamate (R10991, EC 2.6.1.42). Catalysed by branched-chain amino acid aminotransferase: LVJ82_17550.
- (S)-3-Methyl-2-oxopentanoic acid => (S)-2-Methylbutanoyl-CoA. (S)-3-Methyl-2-oxopentanoic acid + CoA + NAD+ <=> (S)-2-Methylbutanoyl-CoA + CO2 + NADH + H+ (R03171, EC 1.2.1.25). Catalysed by dihydrolipoyl dehydrogenase: LVJ82_11050, lpdA.
- alpha-Isopropylmalate => (2R,3S)-3-Isopropylmalate. (2R,3S)-3-Isopropylmalate <=> alpha-Isopropylmalate (R10170, EC 4.2.1.33). Catalysed by 3-isopropylmalate/(R)-2-methylmalate dehydratase large subunit: leuC; 3-isopropylmalate/(R)-2-methylmalate dehydratase small subunit: leuD.
- (2R,3S)-3-Isopropylmalate => 4-Methyl-2-oxopentanoate. (2R,3S)-3-Isopropylmalate + NAD+ <=> 4-Methyl-2-oxopentanoate + CO2 + NADH + H+ (R10052, EC 1.1.1.85). Catalysed by 3-isopropylmalate dehydrogenase: leuB.
- 4-Methyl-2-oxopentanoate <=> L-Leucine. L-Leucine + 2-Oxoglutarate <=> 4-Methyl-2-oxopentanoate + L-Glutamate (R01090, EC 2.6.1.42). Catalysed by branched-chain amino acid aminotransferase: LVJ82_17550.
- 4-Methyl-2-oxopentanoate => 3-Methylbutanoyl-CoA. 4-Methyl-2-oxopentanoate + CoA + NAD+ <=> 3-Methylbutanoyl-CoA + CO2 + NADH + H+ (R01651, EC 1.2.1.25). Catalysed by dihydrolipoyl dehydrogenase: LVJ82_11050, lpdA.
- 2-(2'-Methylthio)ethylmalic acid <=> 3-(2'-Methylthio)ethylmalic acid (R08620, EC 4.2.1.170). Catalysed by 3-isopropylmalate/(R)-2-methylmalate dehydratase large subunit: leuC.
- Links 2-Oxo-5-methylthiopentanoic acid and Homomethionine. 2-Oxo-5-methylthiopentanoic acid + L-Amino acid <=> Homomethionine + 2-Oxo acid (R08622, EC 2.6.1.-). Catalysed by branched-chain amino acid aminotransferase: LVJ82_17550.
- 2-(3'-Methylthio)propylmalic acid <=> 3-(3'-Methylthio)propylmalic acid (R08624, EC 4.2.1.170). Catalysed by 3-isopropylmalate/(R)-2-methylmalate dehydratase large subunit: leuC.
- Links 2-Oxo-6-methylthiohexanoic acid and Dihomomethionine. 2-Oxo-6-methylthiohexanoic acid + L-Amino acid <=> Dihomomethionine + 2-Oxo acid (R08626, EC 2.6.1.-). Catalysed by branched-chain amino acid aminotransferase: LVJ82_17550.
- 2-(4'-Methylthio)butylmalic acid <=> 3-(4'-Methylthio)butylmalic acid (R08628, EC 4.2.1.170). Catalysed by 3-isopropylmalate/(R)-2-methylmalate dehydratase large subunit: leuC.
- 2-(5'-Methylthio)pentylmalic acid <=> 3-(5'-Methylthio)pentylmalic acid (R08634, EC 4.2.1.170). Catalysed by 3-isopropylmalate/(R)-2-methylmalate dehydratase large subunit: leuC.
- 2-(6'-Methylthio)hexylmalic acid <=> 3-(6'-Methylthio)hexylmalic acid (R08641, EC 4.2.1.170). Catalysed by 3-isopropylmalate/(R)-2-methylmalate dehydratase large subunit: leuC.
- 2-(7'-Methylthio)heptylmalic acid <=> 3-(7'-Methylthio)heptylmalic acid (R08645, EC 4.2.1.170). Catalysed by 3-isopropylmalate/(R)-2-methylmalate dehydratase large subunit: leuC.

Name of this pathway: 2-Oxocarboxylic acid metabolism - Vitreoscilla massiliensis
KEGG pathway vms01210
Class: Pathway map

2-Oxocarboxylic acids, also called 2-oxo acids and alpha-keto acids, are the most elementary set of metabolites that includes pyruvate (2-oxopropanoate), 2-oxobutanoate, oxaloacetate (2-oxosuccinate) and 2-oxoglutarate. This diagram illustrates the architecture of chain extension and modification reaction modules for 2-oxocarboxylic acids. The chain extension module RM001 is a tricarboxylic pathway where acetyl-CoA derived carbon is used to extend the chain length by one. The chain modification modules RM002 (including RM032) and RM033, together with a reductive amination step (RC00006 or RC00036), generate basic and branched-chain amino acids, respectively. The modification module RM030 is used in the biosynthesis of glucosinolates, a class of plant secondary metabolites, for conversion to oxime followed by addition of thio-glucose moiety. Furthermore, the chain extension from 2-oxoadipate to 2-oxosuberate is followed by coenzyme B biosynthesis in methonogenic archaea.

## Modules complete in this genome
- Valine/isoleucine biosynthesis, pyruvate => valine / 2-oxobutanoate => isoleucine (M00019)
- Ornithine biosynthesis, glutamate => ornithine (M00028)
- Citrate cycle, first carbon oxidation, oxaloacetate => 2-oxoglutarate (M00010)
- Citrate cycle, second carbon oxidation, 2-oxoglutarate => oxaloacetate (M00011)
- Leucine biosynthesis, 2-oxoisovalerate => 2-oxoisocaproate (M00432)
